Alanine and aspartate metabolism in Helicobacter pylori Shi169
Subsystem of AGORA2 Helicobacter pylori Shi169, a genome-scale metabolic model of Helicobacter pylori Shi169, version 2.01. It holds 11 reactions and 11 genes.
Reactions are grouped by the subsystem they have in other AGORA2 strains.

1. L-alanine dehydrogenase, EC 1.4.1.1
   L-alanine + Water + Nicotinamide adenine dinucleotide → proton + Nicotinamide adenine dinucleotide - reduced + Ammonium + Pyruvate  (cytoplasm)
   Genes: 1163741.3.1537.peg

2. Alanine Racemase, EC 5.1.1.1
   L-alanine ⇌ D-alanine  (cytoplasm)
   Genes: 1163741.3.963.peg
   Rhea 20252; KEGG R00401; MetaNetX MNXR95693

3. D-alanine--D-alanine ligase (EC 6.3.2.4)
   2 D-alanine + ATP → ADP + D-Alanyl-D-alanine + proton + hydrogenphosphate  (cytoplasm)
   MetaNetX MNXR614

4. D-Amino acid dehydrogenase, EC 1.4.99.1
   D-alanine + Flavin adenine dinucleotide oxidized + Water → Flavin adenine dinucleotide reduced + Ammonium + Pyruvate  (cytoplasm)
   Genes: HPSH169_RS04670
   MetaNetX MNXR82105

5. Argininosuccinate Lyase, EC 4.3.2.1
   N(omega)-(L-Arginino)succinate ⇌ L-arginine + Fumarate  (cytoplasm)
   Genes: 1163741.3.1108_25.peg
   Rhea 24023; KEGG R01086; MetaNetX MNXR95948

6. Asparagine Synthase (Glutamine-Hydrolysing), EC 6.3.5.4
   L-aspartate + ATP + L-glutamine + Water → AMP + L-asparagine + L-glutamate + proton + Diphosphate  (cytoplasm)
   Genes: 1163741.3.953_11.peg
   Rhea 12231; KEGG R00578; MetaNetX MNXR96059

7. L-Asparagine:hydroxylamine gamma-aspartyltransferase
   L-asparagine + proton + Hydroxylamine ⇌ L-Aspartylhydroxamate + Ammonium  (cytoplasm)
   Genes: WP_000117392.1

8. L-Asparagine Amidohydrolase / Cyanoamino Acid Metabolism / Nitrogen Metabolism Ec:3.5.1.1 Ec:3.5.1.38
   L-asparagine + Water → L-aspartate + Ammonium  (cytoplasm)
   Genes: 1163741.3.740_15.peg
   MetaNetX MNXR81754

9. L Aspartate ammonia ligase ADP forming, irreversible
   L-aspartate + ATP + Ammonium → ADP + L-asparagine + proton + hydrogenphosphate  (cytoplasm)
   Genes: WP_001197168.1

10. L-aspartase, EC 4.3.1.1
   L-aspartate → Fumarate + Ammonium  (cytoplasm)
   Genes: HPSH169_RS03235 or WP_001217479.1
   Rhea 16604; KEGG R00490; MetaNetX MNXR96099

11. Aspartate Transaminase, EC 2.6.1.1
   2-Oxoglutarate + L-aspartate ⇌ L-glutamate + Oxaloacetate  (cytoplasm)
   Genes: 1163741.3.688.peg
   Rhea 21827; KEGG R00355; MetaNetX MNXR96079